LactisFULLWOGlycolysis (SystemsBioinformatics/ecmtool): C4 photosynthetic carbon assimilation cycle, NAD-ME type
Organism: an organism or community that the file does not name
2 reactions.
The model file names no subsystems; reactions are grouped by the subsystem or pathway that their identifiers have in BiGG, VMH, KEGG or MetaCyc, so a group may be only a fragment of its pathway.

Boundary reactions, extracellular space, enters the system: L-Alanine.
Boundary reactions, extracellular space, both ways: L-Aspartate.